# D-Amino acid metabolism - Bacillus thuringiensis serovar chinensis CT-43
KEGG pathway btc00470
Organism: Bacillus thuringiensis serovar chinensis CT-43 (Prokaryotes > Bacteria > Bacilli > Bacillus)
The steps and any description are KEGG's general ones. This genome's genes are matched to them by orthology.
Class: Metabolism > Metabolism of other amino acids

Reactions
- D-Ornithine <=> 5-Amino-2-oxopentanoic acid. D-Ornithine + 2-Oxo acid <=> 5-Amino-2-oxopentanoic acid + D-Amino acid (R02459, EC 2.6.1.21). Catalysed by D-alanine transaminase: dat1 (CT43_CH2174), dat2 (CT43_CH5262).
- D-Arginine <=> 5-Guanidino-2-oxopentanoate. D-Arginine + 2-Oxo acid <=> 5-Guanidino-2-oxopentanoate + D-Amino acid (R02924, EC 2.6.1.21). Catalysed by D-alanine transaminase: dat1, dat2.
- L-Arginine <=> D-Arginine (R00567, EC 5.1.1.10). Catalysed by amino-acid racemase: CT43_CH2142, CT43_CH4776.
- L-Alanine <=> D-Alanine (R00401, EC 5.1.1.1). Catalysed by alanine racemase: dal1 (CT43_CH0226), dal2 (CT43_CH2023).
- D-Alanine <=> Pyruvate. D-Alanine + 2-Oxoglutarate <=> Pyruvate + D-Glutamate (R01148, EC 2.6.1.21). Catalysed by D-alanine transaminase: dat1, dat2.
- D-Alanine => D-Alanyl-D-alanine. ATP + 2 D-Alanine <=> ADP + Orthophosphate + D-Alanyl-D-alanine (R01150, EC 6.3.2.4). Catalysed by D-alanine-D-alanine ligase: ddl (CT43_CH0219), ddl (CT43_CH2540).
- D-Alanine <=> Pyruvate. D-Amino acid + Pyruvate <=> 2-Oxo acid + D-Alanine (R01344, EC 2.6.1.21). Catalysed by D-alanine transaminase: dat1, dat2.
- D-Alanine => O-D-Alanyl-poly(ribitol phosphate). ATP + D-Alanine + Poly(ribitol phosphate) <=> AMP + Diphosphate + O-D-Alanyl-poly(ribitol phosphate) (R02718, EC 6.1.1.13). Catalysed by D-alanine--poly(phosphoribitol) ligase subunit 1: dltA (CT43_CH1301); D-alanine--poly(phosphoribitol) ligase subunit 2: dltC (CT43_CH1299).
- L-Aspartate <=> D-Aspartate (R00491, EC 5.1.1.13). Catalysed by aspartate racemase: CT43_CH2622.
- L-Glutamine <=> D-Glutamine (R00579, EC 5.1.1.10). Catalysed by amino-acid racemase: CT43_CH2142, CT43_CH4776.
- D-Glutamine => D-Glutamate. D-Glutamine + H2O <=> D-Glutamate + Ammonia (R01579, EC 3.5.1.2). Catalysed by glutaminase: glsA1 (CT43_CH0423), glsA2 (CT43_CH2421); phosphoribosylformylglycinamidine synthase subunit PurQ / glutaminase: purQ (CT43_CH0269).
- D-Glutamate => UDP-N-acetylmuramoyl-L-alanyl-D-glutamate. ATP + UDP-N-acetylmuramoyl-L-alanine + D-Glutamate <=> ADP + Orthophosphate + UDP-N-acetylmuramoyl-L-alanyl-D-glutamate (R02783, EC 6.3.2.9). Catalysed by UDP-N-acetylmuramoylalanine--D-glutamate ligase: murD (CT43_CH3913).
- N-Acetyl-D-glutamate <=> N-Acetyl-L-glutamate (R13097, EC 5.1.1.25). Catalysed by L-Ala-D/L-Glu epimerase / N-acetyl-D-glutamate racemase: CT43_CH2845.
- L-Glutamate <=> D-Glutamate (R00260, EC 5.1.1.3). Catalysed by glutamate racemase: racE2 (CT43_CH0819), racE2 (CT43_CH4515).
- L-Serine <=> D-Serine (R00589, EC 5.1.1.10). Catalysed by amino-acid racemase: CT43_CH2142, CT43_CH4776.
- D-Serine <=> Pyruvate. D-Serine <=> Pyruvate + Ammonia (R00221, EC 4.3.1.18). Catalysed by D-serine dehydratase: dsdA (CT43_CH1661).
- L-Ornithine <=> D-Ornithine (R00672, EC 5.1.1.10). Catalysed by amino-acid racemase: CT43_CH2142, CT43_CH4776.
- D-Phenylalanine <=> Phenylpyruvate. D-Phenylalanine + 2-Oxoglutarate <=> Phenylpyruvate + D-Glutamate (R01582, EC 2.6.1.21). Catalysed by D-alanine transaminase: dat1, dat2.
- L-Cysteine <=> D-Cysteine (R00903, EC 5.1.1.10). Catalysed by amino-acid racemase: CT43_CH2142, CT43_CH4776.
- D-Cysteine => Pyruvate. D-Cysteine + H2O <=> Hydrogen sulfide + Ammonia + Pyruvate (R01874, EC 4.4.1.15). Catalysed by D-cysteine desulfhydrase: CT43_CH3170.
- L-Proline <=> D-Proline (R01255, EC 5.1.1.4). Catalysed by proline racemase: CT43_CH0861, CT43_CH2828.
- LL-2,6-Diaminoheptanedioate <=> meso-2,6-Diaminoheptanedioate (R02735, EC 5.1.1.7). Catalysed by diaminopimelate epimerase: dapF (CT43_CH4996).
- meso-2,6-Diaminoheptanedioate => L-Lysine. meso-2,6-Diaminoheptanedioate <=> L-Lysine + CO2 (R00451, EC 4.1.1.20). Catalysed by diaminopimelate decarboxylase: lysA (CT43_CH1348).
- L-Lysine <=> D-Lysine (R00460, EC 5.1.1.10). Catalysed by amino-acid racemase: CT43_CH2142, CT43_CH4776.
- D-Lysine => 6-Amino-2-oxohexanoate. D-Lysine + 2-Oxo acid <=> 6-Amino-2-oxohexanoate + D-Amino acid (R02851, EC 2.6.1.21). Catalysed by D-alanine transaminase: dat1, dat2.

Compounds on the reference map, across all species
Pyruvate; L-Glutamate; 2-Oxoglutarate; Oxaloacetate; Glycine; L-Alanine; L-Lysine; L-Aspartate; L-Arginine; L-Glutamine; L-Serine; L-Methionine; L-Ornithine; L-Phenylalanine; Acetaldehyde; L-Cysteine; D-Alanine; Putrescine; L-Histidine; L-Proline; Phenylpyruvate; L-Threonine; D-Glutamate; D-Aspartate; 5-Aminopentanoate; 2,5-Dioxopentanoate; D-Ornithine; N-Acetyl-L-glutamate; LL-2,6-Diaminoheptanedioate; meso-2,6-Diaminoheptanedioate; UDP-N-acetylmuramoyl-L-alanyl-D-glutamate; D-Lysine; D-Serine; D-Proline; D-Arginine; D-Cysteine; D-Glutamine; D-Threonine; D-Methionine; D-Alanyl-D-alanine; 5-Amino-2-oxopentanoic acid; Hydroxyproline; 4-Methylthio-2-oxobutanoic acid; Bacitracin; Cadaverine; D-Lombricine; 5-Oxo-D-proline; D-Phenylalanine; N-Phospho-D-lombricine; 6-Amino-2-oxohexanoate; 2-Amino-4-oxopentanoic acid; cis-4-Hydroxy-D-proline; 1-Pyrroline-2-carboxylate; 5-Guanidino-2-oxopentanoate; 5-D-Glutamyl-D-glutamyl-peptide; (2R,4S)-2,4-Diaminopentanoate; O-D-Alanyl-poly(ribitol phosphate); 1-Pyrroline-4-hydroxy-2-carboxylate; D-Alanyl-alanyl-poly(glycerolphosphate); (2R,5S)-2,5-Diaminohexanoate; N-Acetyl-D-phenylalanine; 2-Amino-5-oxohexanoate; Linatine; 2-Oxo-4-hydroxy-5-aminovalerate; Pyrrole-2-carboxylate; D-Histidine; Staphylopine; (2S)-2-Amino-4-{[(1R)-1-carboxy-2-(1H-imidazol-4-yl)ethyl]amino}butanoate; N-Acetyl-D-glutamate

Related pathways
- Glycolysis / Gluconeogenesis; Citrate cycle (TCA cycle); Alanine, aspartate and glutamate metabolism; Glycine, serine and threonine metabolism; Cysteine and methionine metabolism; Lysine biosynthesis; Lysine degradation; Arginine and proline metabolism; Histidine metabolism; Phenylalanine metabolism; Peptidoglycan biosynthesis; Pyruvate metabolism
